De Novo Triacylglycerol Biosynthesis TG(22:5(4Z,7Z,10Z,13Z,16Z)/16:0/22:5(4Z,7Z,10Z,13Z,16Z)) (SMP0025450, PW026325)

Organism: Homo sapiens
Category: Metabolite Pathway / Metabolic

Summary:
A triglyceride (TG, triacylglycerol, TAG, or triacylglyceride) is an ester derived from glycerol and three fatty acids. Triglycerides are the main constituents of body fat in humans and other animals, as well as vegetable fat. They are also present in the blood to enable the bidirectional transference of adipose fat and blood glucose from the liver, and are a major component of human skin oils. (Wikipedia) De novo biosynthesis of triglycerides is also known as the phosphatidic acid pathway, and it is mainly associated with the liver and adipose tissue. All membrane-localized enzymes are coloured dark green in the image. First, dihydroxyacetone phosphate (or glycerone phosphate) from glycolysis is used by the cytosolic enzyme glycerol-3-phosphate dehydrogenase [NAD(+)] to synthesize sn-glycerol 3-phosphate. Second, the mitochondrial outer membrane enzyme glycerol-3-phosphate acyltransferase esterifies an acyl-group to the sn-1 position of sn-glycerol 3-phosphate to form 1-acyl-sn-glycerol 3-phosphate (lysophosphatidic acid or LPA). The next three steps are localized to the endoplasmic reticulum membrane. The enzyme 1-acyl-sn-glycerol-3-phosphate acyltransferase converts LPA into phosphatidic acid (1,2-diacyl-sn-glycerol 3-phosphate) by esterifying an acyl-group to the sn-2 position of the glycerol backbone. Next, magnesium-dependent phosphatidate phosphatase catalyzes the conversion of phosphatidic acid into diacylglycerol. Last, the enzyme diacylglycerol O-acyltransferase synthesizes triacylglycerol from diacylglycerol and a fatty acyl-CoA.

Steps:
1. NADH + Dihydroxyacetone phosphate + Hydrogen Ion => NAD + Glycerol 3-phosphate; catalysed by Glycerol-3-phosphate dehydrogenase [NAD(+)], cytoplasmic (GPD1)
2. Osbondoyl-CoA + Glycerol 3-phosphate => Coenzyme A + LPA(22:5(4Z,7Z,10Z,13Z,16Z)/0:0); catalysed by Glycerol-3-phosphate acyltransferase 1, mitochondrial (GPAM)
3. Palmityl-CoA + LPA(22:5(4Z,7Z,10Z,13Z,16Z)/0:0) => Coenzyme A + PA(22:5(4Z,7Z,10Z,13Z,16Z)/16:0); catalysed by 1-acyl-sn-glycerol-3-phosphate acyltransferase alpha (AGPAT1)
4. Water + PA(22:5(4Z,7Z,10Z,13Z,16Z)/16:0) => DG(22:5(4Z,7Z,10Z,13Z,16Z)/16:0/0:0) + Phosphate; catalysed by Phosphatidate phosphatase LPIN1 (LPIN1)
5. Osbondoyl-CoA + DG(22:5(4Z,7Z,10Z,13Z,16Z)/16:0/0:0) => Coenzyme A + TG(22:5(4Z,7Z,10Z,13Z,16Z)/16:0/22:5(4Z,7Z,10Z,13Z,16Z)); catalysed by Diacylglycerol O-acyltransferase 1 (DGAT1)

Linked pathways:
Glycolysis via Dihydroxyacetone phosphate

Proteins:
Glycerol-3-phosphate acyltransferase 1, mitochondrial (GPAM, Q9HCL2); Glycerol-3-phosphate dehydrogenase [NAD(+)], cytoplasmic (GPD1, P21695); 1-acyl-sn-glycerol-3-phosphate acyltransferase alpha (AGPAT1, Q99943); Diacylglycerol O-acyltransferase 1 (DGAT1, O75907); Phosphatidate phosphatase LPIN1 (LPIN1, Q14693)

Metabolites:
Coenzyme A; DG(22:5(4Z,7Z,10Z,13Z,16Z)/16:0/0:0); Dihydroxyacetone phosphate; Glycerol 3-phosphate; Hydrogen Ion; LPA(22:5(4Z,7Z,10Z,13Z,16Z)/0:0); NAD; NADH; Osbondoyl-CoA; PA(22:5(4Z,7Z,10Z,13Z,16Z)/16:0); Palmityl-CoA; Phosphate; TG(22:5(4Z,7Z,10Z,13Z,16Z)/16:0/22:5(4Z,7Z,10Z,13Z,16Z)); Water

References:
PMID 18238778, PMID 21873652, PMID 16214399, PMID 8944226, PMID 24549054, PMID 7772607, PMID 14702039, PMID 17974005